model (BioSystemsUM/merlinv4_paper): Tyrosine metabolism
Organism: an organism or community that the file does not name
8 reactions and 7 genes.
The model file names no subsystems; reactions are grouped by the subsystem or pathway that their identifiers have in BiGG, VMH, KEGG or MetaCyc, so a group may be only a fragment of its pathway.

reaction | equation | compartment | EC | gene rule | PMID
MAAIn: 4MaleylacetoacetateC8H6O6=>4FumarylacetoacetateC8H6O6 | 4 Maleylacetoacetate C8H6O6_C8H6O6 → 4 Fumarylacetoacetate C8H6O6_C8H6O6 | 12 | 5.2.1.2 | CRv4_Au5_s18_g7938_t1 | -
34HPPOR: 3-(4-Hydroxyphenyl)pyruvate+O2O2=>HomogentisateC8H7O4+CO2CO2 | 3-(4-Hydroxyphenyl)pyruvate_C9H7O4 + O2 O2_O2 → Homogentisate C8H7O4_C8H7O4 + CO2 CO2_CO2 | 3 | 1.13.11.27 | CRv4_Au5_s2_g9516_t1 | -
HGNTOR: HomogentisateC8H7O4+O2O2=>4MaleylacetoacetateC8H6O6+H+ | Homogentisate C8H7O4_C8H7O4 + O2 O2_O2 → 4 Maleylacetoacetate C8H6O6_C8H6O6 + H+_H | 3 | 1.13.11.5 | CRv4_Au5_s2_g8623_t1 | -
MACACI: 4MaleylacetoacetateC8H6O6=>4FumarylacetoacetateC8H6O6 | 4 Maleylacetoacetate C8H6O6_C8H6O6 → 4 Fumarylacetoacetate C8H6O6_C8H6O6 | 3 | 5.2.1.2 | CRv4_Au5_s18_g7938_t1 | -
FUMAC: 4FumarylacetoacetateC8H6O6+H2OH2O=>Fumarate+H++Acetoacetate | 4 Fumarylacetoacetate C8H6O6_C8H6O6 + H2O H2O_H2O → Fumarate_C4H2O4 + H+_H + Acetoacetate_C4H5O3 | 3 | 3.7.1.2 | CRv4_Au5_s17_g7701_t1 | -
34HPPYRI: 3-(4-Hydroxyphenyl)pyruvate<=>2-Hydroxy-3-(4-hydroxyphenyl)propenoate | 3-(4-Hydroxyphenyl)pyruvate_C9H7O4 ⇌ 2-Hydroxy-3-(4-hydroxyphenyl)propenoate_C9H7O4 | 3 | 5.3.2.6, 5.3.2.1 | CRv4_Au5_s17_g7048_t1 | -
MAOX: H2OH2O+O2O2+Methylamine<=>Hydrogenperoxide+Ammonium+Formaldehyde | H2O H2O_H2O + O2 O2_O2 + Methylamine_CH6N ⇌ Hydrogen peroxide_H2O2 + Ammonium_NH4 + Formaldehyde_CH2O | 3 | 1.4.3.21, 1.4.3.6 | CRv4_Au5_s1_g987_t1 | -
TYRTAim: L-Glutamate+3-(4-Hydroxyphenyl)pyruvate<=>L-Tyrosine+2-Oxoglutarate | L-Glutamate_C5H8NO4 + 3-(4-Hydroxyphenyl)pyruvate_C9H7O4 ⇌ L-Tyrosine_C9H11NO3 + 2-Oxoglutarate_C5H4O5 | 11 | 2.6.1.5, 2.6.1.1, 2.6.1.57, 2.6.1.9 | CRv4_Au5_s1_g2264_t1 | -

Genes: CRv4_Au5_s17_g7701_t1, CRv4_Au5_s18_g7938_t1, CRv4_Au5_s2_g9516_t1, CRv4_Au5_s17_g7048_t1, CRv4_Au5_s1_g987_t1, CRv4_Au5_s2_g8623_t1, CRv4_Au5_s1_g2264_t1